Path2Models BMID000000141084: Arachidonic acid metabolism
Organism: Stackebrandtia nassauensis (strain DSM 44728 / NRRL B-16338 / NBRC 102104 / LLR-40K-21)
4 reactions and 4 genes.
The model assigns no subsystems; reactions are grouped by the KEGG pathway of their KEGG reaction, so a group may be only a fragment of its pathway. Arrows are two-way because the pipeline did not curate directions.

1. Glutathione: 15-HPETE oxidoreductase (MNXR17089_i), EC 1.11.1.9
   15(S)-HPETE(1-) + 2 glutathione <=> glutathione disulfide(2-) + H2O + 15(S)-HETE(1-)  (intracellular)
   Genes: Snas_2558
   KEGG R07035

2. Glutathione: 5-HPETE oxidoreductase (MNXR60350_i), EC 1.11.1.9
   2 glutathione + 5(S)-HPTE <=> glutathione disulfide(2-) + H2O + 5-hydroxy-6E,8Z,11Z,14Z-icosatetraenoate  (intracellular)
   Genes: Snas_2558
   KEGG R07034

3. (5-Glutamyl)-peptide:amino-acid 5-glutamyltransferase (MNXR59551_i), EC 2.3.2.2
   H(+) + an L-amino acid + leukotriene C4 <=> 5-L-glutamyl amino acid + leukotriene D4  (intracellular)
   Genes: Snas_2288 or MetaCyc_GHHC_4618_MONOMER
   KEGG R03867

4. R05055 (MNXR3343_i), EC 2.3.2.-, 2.3.2.2, 3.4.13.19, 3.4.14.6
   H2O + leukotriene D4 <=> leukotriene E4(1-) + glycine  (intracellular)
   Genes: MetaCyc_GHHC_6169_MONOMER
   KEGG R05055